One subsystem of SRR9220106.asm1 (Gibbons-Lab/2021_microbiome_course_data), a genome-scale metabolic model of an organism or community that the file does not name: 27 reactions and 36 genes.
The model file names no subsystems; reactions are grouped by the subsystem or pathway that their identifiers have in BiGG, VMH, KEGG or MetaCyc, so a group may be only a fragment of its pathway.

1. 4-(2-Aminoethyl)-1,2-benzenediol:oxygen oxidoreductase(deaminating)(flavin-containing), EC 1.4.3.21, 1.4.3.4, 1.4.9.2, 1.4.99.4
   Dopamine + H2O + O2 -> 3,4-Dihydroxyphenylacetaldehyde + Hydrogen peroxide + Ammonium  (periplasm)
   Genes: k141_27_145

2. Allantoinase, EC 3.5.2.5
   Allantoin + H2O -> Allantoate + H+  (cytosol)
   Genes: k141_234_409 or k141_497_9

3. Allantoate amidinohydrolase
   Allantoate + H2O + 2 H+ -> CO2 + Ammonium + S-ureidoglycine  (cytosol)
   Genes: k141_497_13

4. Ureidoglycine aminohydrolase
   H2O + S-ureidoglycine -> Ammonium + (-)-Ureidoglycolate  (cytosol)
   Genes: k141_497_12

5. Ureidoglycolate hydrolase, EC 3.5.1.116, 3.5.3.19
   H2O + 2 H+ + (-)-Ureidoglycolate -> CO2 + Glyoxylate + 2 Ammonium  (cytosol)
   Genes: k141_497_3

6. Carbamate kinase, EC 2.7.2.2
   ATP + CO2 + Ammonium <-> ADP + Carbamoyl phosphate + 2 H+  (cytosol)
   Genes: k141_234_408 or k141_359_5 or k141_441_79 or k141_497_18

7. Cyanate aminohydrolase, EC 4.2.1.104
   Cyanate + 3 H+ + Bicarbonate -> 2 CO2 + Ammonium  (cytosol)
   Genes: k141_441_100

8. Carboxylic acid dissociation
   CO2 + H2O <-> Carbonic acid  (cytosol)
   Genes: k141_441_99

9. NADH:flavorubredoxin oxidoreductase, EC 1.7.1.14
   H+ + NADH + 2 Nitric oxide -> H2O + Nitrous oxide + NAD+  (cytosol)
   Genes: k141_477_116 and k141_477_117

10. Nitrate reductase (Ubiquinol-8)
   Nitrate [periplasm] + Ubiquinol-8 [cytosol] -> H2O [periplasm] + Nitrite [periplasm] + Ubiquinone-8 [cytosol]
   Genes: (k141_590_517 and k141_590_518 and k141_590_521) or (k141_590_517 and k141_590_518 and k141_590_519 and k141_590_520 and k141_590_521)

11. Nitrite Reductase (Ubiquinole-8, periplasm)
   2 H+ [periplasm] + Nitrite [periplasm] + 3 Ubiquinol-8 [cytosol] -> 2 H2O [periplasm] + Ammonium [periplasm] + 3 Ubiquinone-8 [cytosol]
   Genes: (k141_217_227 and k141_217_228 and k141_217_230) or (k141_217_227 and k141_217_228 and k141_217_229 and k141_217_230)

12. Nitrite Reductase (Menaquinole-8, periplasm)
   2 H+ [periplasm] + 3 Menaquinol 8 [cytosol] + Nitrite [periplasm] -> 2 H2O [periplasm] + 3 Menaquinone 8 [cytosol] + Ammonium [periplasm]
   Genes: (k141_217_227 and k141_217_228 and k141_217_230) or (k141_217_227 and k141_217_228 and k141_217_229 and k141_217_230)

13. Nitrate reductase (Menaquinol-8) (periplasm), EC 1.7.99.4
   Menaquinol 8 [cytosol] + Nitrate [periplasm] -> H2O [periplasm] + Menaquinone 8 [cytosol] + Nitrite [periplasm]
   Genes: (k141_590_517 and k141_590_518 and k141_590_521) or (k141_590_517 and k141_590_518 and k141_590_521 and k141_590_522)

14. Nitric oxide dioxygenase, EC 1.14.12.17
   NADH + 2 Nitric oxide + 2 O2 -> H+ + NAD+ + 2 Nitrate  (cytosol)
   Genes: k141_527_184

15. Ferredoxin-nitrate reductase, EC 1.7.7.2
   2 Reduced ferredoxin + 2 H+ + Nitrate -> 2 Oxidized ferredoxin + H2O + Nitrite  (cytosol)
   Genes: k141_91_20

16. Nitrite Reductase (NADPH), EC 1.7.1.4
   5 H+ + 3 NADPH + Nitrite -> 2 H2O + 3 NADP+ + Ammonium  (cytosol)
   Genes: k141_247_157

17. Nitrite reductase (NADH)
   4 H+ + 3 NADH + Nitrite -> H2O + 3 NAD+ + Ammonium hydroxide  (cytosol)
   Genes: k141_247_157

18. Nitrite reductase (NADPH), EC 1.7.1.4
   4 H+ + 3 NADPH + Nitrite -> H2O + 3 NADP+ + Ammonium hydroxide  (cytosol)
   Genes: k141_247_157

19. Nitrate reductase (NADH), EC 1.7.1.1, 1.7.1.2
   H+ + NADH + Nitrate -> H2O + NAD+ + Nitrite  (cytosol)
   Genes: k141_395_121 or k141_477_58

20. Nitrate reductase (Cytochrome c) periplasmic
   2 Ferrocytochrome C [cytosol] + 4 H+ [cytosol] + Nitrate [cytosol] -> 2 Ferricytochrome c [cytosol] + H2O [cytosol] + 2 H+ [periplasm] + Nitrite [cytosol]
   Genes: (k141_27_10 and k141_27_11) or (k141_27_10 and k141_27_11 and k141_27_13)

21. Nitric oxide dioxygenase, EC 1.14.12.17
   NADPH + 2 Nitric oxide + 2 O2 -> H+ + NADP+ + 2 Nitrate  (cytosol)
   Genes: k141_527_184

22. Phenethylamine oxidase, EC 1.4.3.21, 1.4.3.22, 1.4.3.4, 1.4.3.6
   H2O + O2 + Phenethylamine -> Hydrogen peroxide + Ammonium + Phenylacetaldehyde  (periplasm)
   Genes: k141_27_145

23. Tyramine:oxygen oxidoreductase(deaminating)(flavin-containing) (periplasm), EC 1.4.3.21, 1.4.3.22, 1.4.3.4, 1.4.9.2, 1.4.99.4
   H2O + O2 + Tyramine -> 4-Hydroxyphenylacetaldehyde + Hydrogen peroxide + Ammonium  (periplasm)
   Genes: k141_27_145

24. Urea carboxylase, EC 6.3.4.6
   ATP + Bicarbonate + Urea <-> ADP + Allophanate + H+ + Phosphate  (cytosol)
   Genes: k141_527_8

25. Allophanate hydrolase, EC 3.5.1.54
   Allophanate + H2O + 3 H+ -> 2 CO2 + 2 Ammonium  (cytosol)
   Genes: k141_527_7 or k141_527_8 or (k141_527_7 and k141_527_8)

26. Glutamate dehydrogenase (NAD), EC 1.4.1.2, 1.4.1.3, 1.4.1.4
   L-Glutamate + H2O + NAD+ <-> 2-Oxoglutarate + 2 H+ + NADH + Ammonia  (cytosol)
   Genes: k141_590_57

27. L-glutamate ferredoxin oxidoreductase, EC 1.4.7.1
   2-Oxoglutarate + 2 Reduced ferredoxin + L-Glutamine + 2 H+ -> 2 Oxidized ferredoxin + 2 L-Glutamate  (cytosol)
   Genes: k141_234_62

Subsystem: Nitrogen metabolism